Water-water cycle in an organism or community that the file does not name (part 35 of 206)
Subsystem of Model Exported from COBRA Toolbox (emilpaulitz/PCM), a genome-scale metabolic model of an organism or community that the file does not name. It holds 4779 reactions and 70 genes.

816. photosystem II (PSII_h_EXP_1673), EC 1.10.3.9
   2 H2O, water [chloroplast] + 4 H+, proton [chloroplast] + 4 Photon [chloroplast] + 2 Plastoquinone-9 [chloroplast] + 0.00847227 prot_G00024 [chloroplast] + 0.00585607 prot_G00137 [chloroplast] + 0.00852701 prot_G00232 [chloroplast] + 0.0043989 prot_G00284 [chloroplast] + 0.00411388 prot_G00503 [chloroplast] + 0.00354605 prot_G00579 [chloroplast] + 0.00334461 prot_G00816 [chloroplast] + 0.00747528 prot_G01199 [chloroplast] + 0.0106338 prot_G01365 [chloroplast] + 0.0170967 prot_G01673 [chloroplast] + 0.0266649 prot_G01698 [chloroplast] + 0.0033811 prot_G01722 [chloroplast] + 0.0118793 prot_G01726 [chloroplast] + 0.0144323 prot_P56761 [chloroplast] + 0.00342562 prot_P56779 [chloroplast] + 0.00150243 prot_P56781 [chloroplast] + 0.0025454 prot_P56782 [chloroplast] + 0.00239724 prot_P56790 [chloroplast] + 0.00163125 prot_P60129 [chloroplast] + 0.00139477 prot_P61839 [chloroplast] + 0.00161446 prot_P62095 [chloroplast] + 0.00152104 prot_P62100 [chloroplast] + 0.00138054 prot_P62109 [chloroplast] + 0.00172321 prot_P62113 [chloroplast] -> O2, oxygen [chloroplast] + 4 H+, proton [thylakoidLumen] + 2 Plastoquinol-9 [chloroplast]
   Genes: ATTanz_1_CG10040 and ATTanz_1_CG10540 and ATTanz_1_CG11250 and ATTanz_1_CG11460 and ATTanz_1_1G15490 and ATTanz_1_1G42390 and ATTanz_1_1G59910 and ATTanz_1_1G70640 and ATTanz_1_2G14190 and ATTanz_1_2G29960 and ATTanz_1_3G30260 and ATTanz_1_4G14150 and ATTanz_1_5G66040 and AtCg00070 and AtCg00080 and AtCg00220 and AtCg00270 and AtCg00300 and AtCg00550 and AtCg00560 and AtCg00570 and AtCg00580 and AtCg00690 and AtCg00700

817. photosystem II (PSII_h_EXP_1674), EC 1.10.3.9
   2 H2O, water [chloroplast] + 4 H+, proton [chloroplast] + 4 Photon [chloroplast] + 2 Plastoquinone-9 [chloroplast] + 0.00847227 prot_G00024 [chloroplast] + 0.00585607 prot_G00137 [chloroplast] + 0.00852701 prot_G00232 [chloroplast] + 0.0043989 prot_G00284 [chloroplast] + 0.00411388 prot_G00503 [chloroplast] + 0.00354605 prot_G00579 [chloroplast] + 0.00334461 prot_G00816 [chloroplast] + 0.00747528 prot_G01199 [chloroplast] + 0.0106338 prot_G01365 [chloroplast] + 0.0170967 prot_G01673 [chloroplast] + 0.0033811 prot_G01684 [chloroplast] + 0.0118793 prot_G01726 [chloroplast] + 0.014829 prot_G01779 [chloroplast] + 0.0144323 prot_P56761 [chloroplast] + 0.00342562 prot_P56779 [chloroplast] + 0.00150243 prot_P56781 [chloroplast] + 0.0025454 prot_P56782 [chloroplast] + 0.00239724 prot_P56790 [chloroplast] + 0.00163125 prot_P60129 [chloroplast] + 0.00139477 prot_P61839 [chloroplast] + 0.00161446 prot_P62095 [chloroplast] + 0.00152104 prot_P62100 [chloroplast] + 0.00138054 prot_P62109 [chloroplast] + 0.00172321 prot_P62113 [chloroplast] -> O2, oxygen [chloroplast] + 4 H+, proton [thylakoidLumen] + 2 Plastoquinol-9 [chloroplast]
   Genes: ATTanz_1_CG10040 and ATTanz_1_CG10430 and ATTanz_1_CG11250 and ATTanz_1_CG11570 and ATTanz_1_1G15490 and ATTanz_1_1G42390 and ATTanz_1_1G59910 and ATTanz_1_1G70640 and ATTanz_1_2G14190 and ATTanz_1_2G29960 and ATTanz_1_3G30260 and ATTanz_1_4G14150 and ATTanz_1_5G66040 and AtCg00070 and AtCg00080 and AtCg00220 and AtCg00270 and AtCg00300 and AtCg00550 and AtCg00560 and AtCg00570 and AtCg00580 and AtCg00690 and AtCg00700

818. photosystem II (PSII_h_EXP_1675), EC 1.10.3.9
   2 H2O, water [chloroplast] + 4 H+, proton [chloroplast] + 4 Photon [chloroplast] + 2 Plastoquinone-9 [chloroplast] + 0.00847227 prot_G00024 [chloroplast] + 0.00585607 prot_G00137 [chloroplast] + 0.00852701 prot_G00232 [chloroplast] + 0.0043989 prot_G00284 [chloroplast] + 0.00411388 prot_G00503 [chloroplast] + 0.00354605 prot_G00579 [chloroplast] + 0.00334461 prot_G00816 [chloroplast] + 0.00747528 prot_G01199 [chloroplast] + 0.0106338 prot_G01365 [chloroplast] + 0.0106965 prot_G01588 [chloroplast] + 0.0033811 prot_G01636 [chloroplast] + 0.0170967 prot_G01731 [chloroplast] + 0.014829 prot_G01779 [chloroplast] + 0.0144323 prot_P56761 [chloroplast] + 0.00342562 prot_P56779 [chloroplast] + 0.00150243 prot_P56781 [chloroplast] + 0.0025454 prot_P56782 [chloroplast] + 0.00239724 prot_P56790 [chloroplast] + 0.00163125 prot_P60129 [chloroplast] + 0.00139477 prot_P61839 [chloroplast] + 0.00161446 prot_P62095 [chloroplast] + 0.00152104 prot_P62100 [chloroplast] + 0.00138054 prot_P62109 [chloroplast] + 0.00172321 prot_P62113 [chloroplast] -> O2, oxygen [chloroplast] + 4 H+, proton [thylakoidLumen] + 2 Plastoquinol-9 [chloroplast]
   Genes: ATTanz_1_CG10360 and ATTanz_1_CG10430 and ATTanz_1_CG11040 and ATTanz_1_CG11450 and ATTanz_1_1G15490 and ATTanz_1_1G42390 and ATTanz_1_1G59910 and ATTanz_1_1G70640 and ATTanz_1_2G14190 and ATTanz_1_2G29960 and ATTanz_1_3G30260 and ATTanz_1_4G14150 and ATTanz_1_5G66040 and AtCg00070 and AtCg00080 and AtCg00220 and AtCg00270 and AtCg00300 and AtCg00550 and AtCg00560 and AtCg00570 and AtCg00580 and AtCg00690 and AtCg00700

819. photosystem II (PSII_h_EXP_1676), EC 1.10.3.9
   2 H2O, water [chloroplast] + 4 H+, proton [chloroplast] + 4 Photon [chloroplast] + 2 Plastoquinone-9 [chloroplast] + 0.00847227 prot_G00024 [chloroplast] + 0.00585607 prot_G00137 [chloroplast] + 0.00852701 prot_G00232 [chloroplast] + 0.0043989 prot_G00284 [chloroplast] + 0.00411388 prot_G00503 [chloroplast] + 0.00354605 prot_G00579 [chloroplast] + 0.00334461 prot_G00816 [chloroplast] + 0.00747528 prot_G01199 [chloroplast] + 0.0106338 prot_G01365 [chloroplast] + 0.0106965 prot_G01588 [chloroplast] + 0.0170967 prot_G01601 [chloroplast] + 0.0033811 prot_G01722 [chloroplast] + 0.014829 prot_G01779 [chloroplast] + 0.0144323 prot_P56761 [chloroplast] + 0.00342562 prot_P56779 [chloroplast] + 0.00150243 prot_P56781 [chloroplast] + 0.0025454 prot_P56782 [chloroplast] + 0.00239724 prot_P56790 [chloroplast] + 0.00163125 prot_P60129 [chloroplast] + 0.00139477 prot_P61839 [chloroplast] + 0.00161446 prot_P62095 [chloroplast] + 0.00152104 prot_P62100 [chloroplast] + 0.00138054 prot_P62109 [chloroplast] + 0.00172321 prot_P62113 [chloroplast] -> O2, oxygen [chloroplast] + 4 H+, proton [thylakoidLumen] + 2 Plastoquinol-9 [chloroplast]
   Genes: ATTanz_1_CG10360 and ATTanz_1_CG10430 and ATTanz_1_CG11030 and ATTanz_1_CG11460 and ATTanz_1_1G15490 and ATTanz_1_1G42390 and ATTanz_1_1G59910 and ATTanz_1_1G70640 and ATTanz_1_2G14190 and ATTanz_1_2G29960 and ATTanz_1_3G30260 and ATTanz_1_4G14150 and ATTanz_1_5G66040 and AtCg00070 and AtCg00080 and AtCg00220 and AtCg00270 and AtCg00300 and AtCg00550 and AtCg00560 and AtCg00570 and AtCg00580 and AtCg00690 and AtCg00700

820. photosystem II (PSII_h_EXP_1677), EC 1.10.3.9
   2 H2O, water [chloroplast] + 4 H+, proton [chloroplast] + 4 Photon [chloroplast] + 2 Plastoquinone-9 [chloroplast] + 0.00847227 prot_G00024 [chloroplast] + 0.00585607 prot_G00137 [chloroplast] + 0.00852701 prot_G00232 [chloroplast] + 0.0043989 prot_G00284 [chloroplast] + 0.00411388 prot_G00503 [chloroplast] + 0.00354605 prot_G00579 [chloroplast] + 0.00334461 prot_G00816 [chloroplast] + 0.00747528 prot_G01199 [chloroplast] + 0.0106338 prot_G01365 [chloroplast] + 0.0118793 prot_G01589 [chloroplast] + 0.0033811 prot_G01636 [chloroplast] + 0.0266649 prot_G01696 [chloroplast] + 0.0167511 prot_G01767 [chloroplast] + 0.0144323 prot_P56761 [chloroplast] + 0.00342562 prot_P56779 [chloroplast] + 0.00150243 prot_P56781 [chloroplast] + 0.0025454 prot_P56782 [chloroplast] + 0.00239724 prot_P56790 [chloroplast] + 0.00163125 prot_P60129 [chloroplast] + 0.00139477 prot_P61839 [chloroplast] + 0.00161446 prot_P62095 [chloroplast] + 0.00152104 prot_P62100 [chloroplast] + 0.00138054 prot_P62109 [chloroplast] + 0.00172321 prot_P62113 [chloroplast] -> O2, oxygen [chloroplast] + 4 H+, proton [thylakoidLumen] + 2 Plastoquinol-9 [chloroplast]
   Genes: ATTanz_1_CG10300 and ATTanz_1_CG10590 and ATTanz_1_CG11040 and ATTanz_1_CG11350 and ATTanz_1_1G15490 and ATTanz_1_1G42390 and ATTanz_1_1G59910 and ATTanz_1_1G70640 and ATTanz_1_2G14190 and ATTanz_1_2G29960 and ATTanz_1_3G30260 and ATTanz_1_4G14150 and ATTanz_1_5G66040 and AtCg00070 and AtCg00080 and AtCg00220 and AtCg00270 and AtCg00300 and AtCg00550 and AtCg00560 and AtCg00570 and AtCg00580 and AtCg00690 and AtCg00700

821. photosystem II (PSII_h_EXP_1678), EC 1.10.3.9
   2 H2O, water [chloroplast] + 4 H+, proton [chloroplast] + 4 Photon [chloroplast] + 2 Plastoquinone-9 [chloroplast] + 0.00847227 prot_G00024 [chloroplast] + 0.00585607 prot_G00137 [chloroplast] + 0.00852701 prot_G00232 [chloroplast] + 0.0043989 prot_G00284 [chloroplast] + 0.00411388 prot_G00503 [chloroplast] + 0.00354605 prot_G00579 [chloroplast] + 0.00334461 prot_G00816 [chloroplast] + 0.00747528 prot_G01199 [chloroplast] + 0.0106338 prot_G01365 [chloroplast] + 0.0118793 prot_G01589 [chloroplast] + 0.0170967 prot_G01601 [chloroplast] + 0.0266649 prot_G01696 [chloroplast] + 0.0033811 prot_G01765 [chloroplast] + 0.0144323 prot_P56761 [chloroplast] + 0.00342562 prot_P56779 [chloroplast] + 0.00150243 prot_P56781 [chloroplast] + 0.0025454 prot_P56782 [chloroplast] + 0.00239724 prot_P56790 [chloroplast] + 0.00163125 prot_P60129 [chloroplast] + 0.00139477 prot_P61839 [chloroplast] + 0.00161446 prot_P62095 [chloroplast] + 0.00152104 prot_P62100 [chloroplast] + 0.00138054 prot_P62109 [chloroplast] + 0.00172321 prot_P62113 [chloroplast] -> O2, oxygen [chloroplast] + 4 H+, proton [thylakoidLumen] + 2 Plastoquinol-9 [chloroplast]
   Genes: ATTanz_1_CG10300 and ATTanz_1_CG10590 and ATTanz_1_CG11030 and ATTanz_1_CG11360 and ATTanz_1_1G15490 and ATTanz_1_1G42390 and ATTanz_1_1G59910 and ATTanz_1_1G70640 and ATTanz_1_2G14190 and ATTanz_1_2G29960 and ATTanz_1_3G30260 and ATTanz_1_4G14150 and ATTanz_1_5G66040 and AtCg00070 and AtCg00080 and AtCg00220 and AtCg00270 and AtCg00300 and AtCg00550 and AtCg00560 and AtCg00570 and AtCg00580 and AtCg00690 and AtCg00700

822. photosystem II (PSII_h_EXP_1679), EC 1.10.3.9
   2 H2O, water [chloroplast] + 4 H+, proton [chloroplast] + 4 Photon [chloroplast] + 2 Plastoquinone-9 [chloroplast] + 0.00847227 prot_G00024 [chloroplast] + 0.00585607 prot_G00137 [chloroplast] + 0.00852701 prot_G00232 [chloroplast] + 0.0043989 prot_G00284 [chloroplast] + 0.00411388 prot_G00503 [chloroplast] + 0.00354605 prot_G00579 [chloroplast] + 0.00334461 prot_G00816 [chloroplast] + 0.00747528 prot_G01199 [chloroplast] + 0.0106338 prot_G01365 [chloroplast] + 0.0033811 prot_G01568 [chloroplast] + 0.0118793 prot_G01589 [chloroplast] + 0.0266649 prot_G01696 [chloroplast] + 0.0170967 prot_G01731 [chloroplast] + 0.0144323 prot_P56761 [chloroplast] + 0.00342562 prot_P56779 [chloroplast] + 0.00150243 prot_P56781 [chloroplast] + 0.0025454 prot_P56782 [chloroplast] + 0.00239724 prot_P56790 [chloroplast] + 0.00163125 prot_P60129 [chloroplast] + 0.00139477 prot_P61839 [chloroplast] + 0.00161446 prot_P62095 [chloroplast] + 0.00152104 prot_P62100 [chloroplast] + 0.00138054 prot_P62109 [chloroplast] + 0.00172321 prot_P62113 [chloroplast] -> O2, oxygen [chloroplast] + 4 H+, proton [thylakoidLumen] + 2 Plastoquinol-9 [chloroplast]
   Genes: ATTanz_1_CG10300 and ATTanz_1_CG10590 and ATTanz_1_CG10940 and ATTanz_1_CG11450 and ATTanz_1_1G15490 and ATTanz_1_1G42390 and ATTanz_1_1G59910 and ATTanz_1_1G70640 and ATTanz_1_2G14190 and ATTanz_1_2G29960 and ATTanz_1_3G30260 and ATTanz_1_4G14150 and ATTanz_1_5G66040 and AtCg00070 and AtCg00080 and AtCg00220 and AtCg00270 and AtCg00300 and AtCg00550 and AtCg00560 and AtCg00570 and AtCg00580 and AtCg00690 and AtCg00700

823. photosystem II (PSII_h_EXP_168), EC 1.10.3.9
   2 H2O, water [chloroplast] + 4 H+, proton [chloroplast] + 4 Photon [chloroplast] + 2 Plastoquinone-9 [chloroplast] + 0.00847227 prot_G00024 [chloroplast] + 0.00585607 prot_G00137 [chloroplast] + 0.00852701 prot_G00232 [chloroplast] + 0.0043989 prot_G00284 [chloroplast] + 0.00411388 prot_G00503 [chloroplast] + 0.00354605 prot_G00579 [chloroplast] + 0.00334461 prot_G00816 [chloroplast] + 0.00721216 prot_G01079 [chloroplast] + 0.0106338 prot_G01365 [chloroplast] + 0.0033811 prot_G01568 [chloroplast] + 0.0170967 prot_G01717 [chloroplast] + 0.0118793 prot_G01761 [chloroplast] + 0.014829 prot_G01779 [chloroplast] + 0.0144323 prot_P56761 [chloroplast] + 0.00342562 prot_P56779 [chloroplast] + 0.00150243 prot_P56781 [chloroplast] + 0.0025454 prot_P56782 [chloroplast] + 0.00239724 prot_P56790 [chloroplast] + 0.00163125 prot_P60129 [chloroplast] + 0.00139477 prot_P61839 [chloroplast] + 0.00161446 prot_P62095 [chloroplast] + 0.00152104 prot_P62100 [chloroplast] + 0.00138054 prot_P62109 [chloroplast] + 0.00172321 prot_P62113 [chloroplast] -> O2, oxygen [chloroplast] + 4 H+, proton [thylakoidLumen] + 2 Plastoquinol-9 [chloroplast]
   Genes: ATTanz_1_CG10430 and ATTanz_1_CG10940 and ATTanz_1_CG11150 and ATTanz_1_CG12230 and ATTanz_1_1G15490 and ATTanz_1_1G42390 and ATTanz_1_1G59910 and ATTanz_1_1G70640 and ATTanz_1_2G14190 and ATTanz_1_2G29960 and ATTanz_1_3G30260 and ATTanz_1_4G28350 and ATTanz_1_5G66040 and AtCg00070 and AtCg00080 and AtCg00220 and AtCg00270 and AtCg00300 and AtCg00550 and AtCg00560 and AtCg00570 and AtCg00580 and AtCg00690 and AtCg00700

824. photosystem II (PSII_h_EXP_1680), EC 1.10.3.9
   2 H2O, water [chloroplast] + 4 H+, proton [chloroplast] + 4 Photon [chloroplast] + 2 Plastoquinone-9 [chloroplast] + 0.00847227 prot_G00024 [chloroplast] + 0.00585607 prot_G00137 [chloroplast] + 0.00852701 prot_G00232 [chloroplast] + 0.0043989 prot_G00284 [chloroplast] + 0.00411388 prot_G00503 [chloroplast] + 0.00354605 prot_G00579 [chloroplast] + 0.00334461 prot_G00816 [chloroplast] + 0.00747528 prot_G01199 [chloroplast] + 0.0106338 prot_G01365 [chloroplast] + 0.0118793 prot_G01589 [chloroplast] + 0.0170967 prot_G01639 [chloroplast] + 0.0266649 prot_G01696 [chloroplast] + 0.0033811 prot_G01722 [chloroplast] + 0.0144323 prot_P56761 [chloroplast] + 0.00342562 prot_P56779 [chloroplast] + 0.00150243 prot_P56781 [chloroplast] + 0.0025454 prot_P56782 [chloroplast] + 0.00239724 prot_P56790 [chloroplast] + 0.00163125 prot_P60129 [chloroplast] + 0.00139477 prot_P61839 [chloroplast] + 0.00161446 prot_P62095 [chloroplast] + 0.00152104 prot_P62100 [chloroplast] + 0.00138054 prot_P62109 [chloroplast] + 0.00172321 prot_P62113 [chloroplast] -> O2, oxygen [chloroplast] + 4 H+, proton [thylakoidLumen] + 2 Plastoquinol-9 [chloroplast]
   Genes: ATTanz_1_CG10300 and ATTanz_1_CG10590 and ATTanz_1_CG10930 and ATTanz_1_CG11460 and ATTanz_1_1G15490 and ATTanz_1_1G42390 and ATTanz_1_1G59910 and ATTanz_1_1G70640 and ATTanz_1_2G14190 and ATTanz_1_2G29960 and ATTanz_1_3G30260 and ATTanz_1_4G14150 and ATTanz_1_5G66040 and AtCg00070 and AtCg00080 and AtCg00220 and AtCg00270 and AtCg00300 and AtCg00550 and AtCg00560 and AtCg00570 and AtCg00580 and AtCg00690 and AtCg00700

825. photosystem II (PSII_h_EXP_1681), EC 1.10.3.9
   2 H2O, water [chloroplast] + 4 H+, proton [chloroplast] + 4 Photon [chloroplast] + 2 Plastoquinone-9 [chloroplast] + 0.00847227 prot_G00024 [chloroplast] + 0.00585607 prot_G00137 [chloroplast] + 0.00852701 prot_G00232 [chloroplast] + 0.0043989 prot_G00284 [chloroplast] + 0.00411388 prot_G00503 [chloroplast] + 0.00354605 prot_G00579 [chloroplast] + 0.00334461 prot_G00816 [chloroplast] + 0.00747528 prot_G01199 [chloroplast] + 0.0106338 prot_G01365 [chloroplast] + 0.0170967 prot_G01639 [chloroplast] + 0.0033811 prot_G01684 [chloroplast] + 0.0266649 prot_G01696 [chloroplast] + 0.0118793 prot_G01706 [chloroplast] + 0.0144323 prot_P56761 [chloroplast] + 0.00342562 prot_P56779 [chloroplast] + 0.00150243 prot_P56781 [chloroplast] + 0.0025454 prot_P56782 [chloroplast] + 0.00239724 prot_P56790 [chloroplast] + 0.00163125 prot_P60129 [chloroplast] + 0.00139477 prot_P61839 [chloroplast] + 0.00161446 prot_P62095 [chloroplast] + 0.00152104 prot_P62100 [chloroplast] + 0.00138054 prot_P62109 [chloroplast] + 0.00172321 prot_P62113 [chloroplast] -> O2, oxygen [chloroplast] + 4 H+, proton [thylakoidLumen] + 2 Plastoquinol-9 [chloroplast]
   Genes: ATTanz_1_CG10190 and ATTanz_1_CG10590 and ATTanz_1_CG10930 and ATTanz_1_CG11570 and ATTanz_1_1G15490 and ATTanz_1_1G42390 and ATTanz_1_1G59910 and ATTanz_1_1G70640 and ATTanz_1_2G14190 and ATTanz_1_2G29960 and ATTanz_1_3G30260 and ATTanz_1_4G14150 and ATTanz_1_5G66040 and AtCg00070 and AtCg00080 and AtCg00220 and AtCg00270 and AtCg00300 and AtCg00550 and AtCg00560 and AtCg00570 and AtCg00580 and AtCg00690 and AtCg00700

826. photosystem II (PSII_h_EXP_1682), EC 1.10.3.9
   2 H2O, water [chloroplast] + 4 H+, proton [chloroplast] + 4 Photon [chloroplast] + 2 Plastoquinone-9 [chloroplast] + 0.00847227 prot_G00024 [chloroplast] + 0.00585607 prot_G00137 [chloroplast] + 0.00852701 prot_G00232 [chloroplast] + 0.0043989 prot_G00284 [chloroplast] + 0.00411388 prot_G00503 [chloroplast] + 0.00354605 prot_G00579 [chloroplast] + 0.00334461 prot_G00816 [chloroplast] + 0.00747528 prot_G01199 [chloroplast] + 0.0106338 prot_G01365 [chloroplast] + 0.0118793 prot_G01726 [chloroplast] + 0.0170967 prot_G01731 [chloroplast] + 0.0033811 prot_G01765 [chloroplast] + 0.014829 prot_G01779 [chloroplast] + 0.0144323 prot_P56761 [chloroplast] + 0.00342562 prot_P56779 [chloroplast] + 0.00150243 prot_P56781 [chloroplast] + 0.0025454 prot_P56782 [chloroplast] + 0.00239724 prot_P56790 [chloroplast] + 0.00163125 prot_P60129 [chloroplast] + 0.00139477 prot_P61839 [chloroplast] + 0.00161446 prot_P62095 [chloroplast] + 0.00152104 prot_P62100 [chloroplast] + 0.00138054 prot_P62109 [chloroplast] + 0.00172321 prot_P62113 [chloroplast] -> O2, oxygen [chloroplast] + 4 H+, proton [thylakoidLumen] + 2 Plastoquinol-9 [chloroplast]
   Genes: ATTanz_1_CG10040 and ATTanz_1_CG10430 and ATTanz_1_CG11360 and ATTanz_1_CG11450 and ATTanz_1_1G15490 and ATTanz_1_1G42390 and ATTanz_1_1G59910 and ATTanz_1_1G70640 and ATTanz_1_2G14190 and ATTanz_1_2G29960 and ATTanz_1_3G30260 and ATTanz_1_4G14150 and ATTanz_1_5G66040 and AtCg00070 and AtCg00080 and AtCg00220 and AtCg00270 and AtCg00300 and AtCg00550 and AtCg00560 and AtCg00570 and AtCg00580 and AtCg00690 and AtCg00700

827. photosystem II (PSII_h_EXP_1683), EC 1.10.3.9
   2 H2O, water [chloroplast] + 4 H+, proton [chloroplast] + 4 Photon [chloroplast] + 2 Plastoquinone-9 [chloroplast] + 0.00847227 prot_G00024 [chloroplast] + 0.00585607 prot_G00137 [chloroplast] + 0.00852701 prot_G00232 [chloroplast] + 0.0043989 prot_G00284 [chloroplast] + 0.00411388 prot_G00503 [chloroplast] + 0.00354605 prot_G00579 [chloroplast] + 0.00334461 prot_G00816 [chloroplast] + 0.00747528 prot_G01199 [chloroplast] + 0.0106338 prot_G01365 [chloroplast] + 0.0033811 prot_G01722 [chloroplast] + 0.0118793 prot_G01726 [chloroplast] + 0.0167511 prot_G01767 [chloroplast] + 0.014829 prot_G01779 [chloroplast] + 0.0144323 prot_P56761 [chloroplast] + 0.00342562 prot_P56779 [chloroplast] + 0.00150243 prot_P56781 [chloroplast] + 0.0025454 prot_P56782 [chloroplast] + 0.00239724 prot_P56790 [chloroplast] + 0.00163125 prot_P60129 [chloroplast] + 0.00139477 prot_P61839 [chloroplast] + 0.00161446 prot_P62095 [chloroplast] + 0.00152104 prot_P62100 [chloroplast] + 0.00138054 prot_P62109 [chloroplast] + 0.00172321 prot_P62113 [chloroplast] -> O2, oxygen [chloroplast] + 4 H+, proton [thylakoidLumen] + 2 Plastoquinol-9 [chloroplast]
   Genes: ATTanz_1_CG10040 and ATTanz_1_CG10430 and ATTanz_1_CG11350 and ATTanz_1_CG11460 and ATTanz_1_1G15490 and ATTanz_1_1G42390 and ATTanz_1_1G59910 and ATTanz_1_1G70640 and ATTanz_1_2G14190 and ATTanz_1_2G29960 and ATTanz_1_3G30260 and ATTanz_1_4G14150 and ATTanz_1_5G66040 and AtCg00070 and AtCg00080 and AtCg00220 and AtCg00270 and AtCg00300 and AtCg00550 and AtCg00560 and AtCg00570 and AtCg00580 and AtCg00690 and AtCg00700

828. photosystem II (PSII_h_EXP_1684), EC 1.10.3.9
   2 H2O, water [chloroplast] + 4 H+, proton [chloroplast] + 4 Photon [chloroplast] + 2 Plastoquinone-9 [chloroplast] + 0.00847227 prot_G00024 [chloroplast] + 0.00585607 prot_G00137 [chloroplast] + 0.00852701 prot_G00232 [chloroplast] + 0.0043989 prot_G00284 [chloroplast] + 0.00411388 prot_G00503 [chloroplast] + 0.00354605 prot_G00579 [chloroplast] + 0.00334461 prot_G00816 [chloroplast] + 0.00747528 prot_G01199 [chloroplast] + 0.0106338 prot_G01365 [chloroplast] + 0.0106965 prot_G01588 [chloroplast] + 0.0266649 prot_G01619 [chloroplast] + 0.0170967 prot_G01673 [chloroplast] + 0.0033811 prot_G01740 [chloroplast] + 0.0144323 prot_P56761 [chloroplast] + 0.00342562 prot_P56779 [chloroplast] + 0.00150243 prot_P56781 [chloroplast] + 0.0025454 prot_P56782 [chloroplast] + 0.00239724 prot_P56790 [chloroplast] + 0.00163125 prot_P60129 [chloroplast] + 0.00139477 prot_P61839 [chloroplast] + 0.00161446 prot_P62095 [chloroplast] + 0.00152104 prot_P62100 [chloroplast] + 0.00138054 prot_P62109 [chloroplast] + 0.00172321 prot_P62113 [chloroplast] -> O2, oxygen [chloroplast] + 4 H+, proton [thylakoidLumen] + 2 Plastoquinol-9 [chloroplast]
   Genes: ATTanz_1_CG10360 and ATTanz_1_CG10500 and ATTanz_1_CG11160 and ATTanz_1_CG11250 and ATTanz_1_1G15490 and ATTanz_1_1G42390 and ATTanz_1_1G59910 and ATTanz_1_1G70640 and ATTanz_1_2G14190 and ATTanz_1_2G29960 and ATTanz_1_3G30260 and ATTanz_1_4G14150 and ATTanz_1_5G66040 and AtCg00070 and AtCg00080 and AtCg00220 and AtCg00270 and AtCg00300 and AtCg00550 and AtCg00560 and AtCg00570 and AtCg00580 and AtCg00690 and AtCg00700

829. photosystem II (PSII_h_EXP_1685), EC 1.10.3.9
   2 H2O, water [chloroplast] + 4 H+, proton [chloroplast] + 4 Photon [chloroplast] + 2 Plastoquinone-9 [chloroplast] + 0.00847227 prot_G00024 [chloroplast] + 0.00585607 prot_G00137 [chloroplast] + 0.00852701 prot_G00232 [chloroplast] + 0.0043989 prot_G00284 [chloroplast] + 0.00411388 prot_G00503 [chloroplast] + 0.00354605 prot_G00579 [chloroplast] + 0.00334461 prot_G00816 [chloroplast] + 0.00747528 prot_G01199 [chloroplast] + 0.0106338 prot_G01365 [chloroplast] + 0.0106965 prot_G01588 [chloroplast] + 0.0266649 prot_G01619 [chloroplast] + 0.0033811 prot_G01664 [chloroplast] + 0.0170967 prot_G01717 [chloroplast] + 0.0144323 prot_P56761 [chloroplast] + 0.00342562 prot_P56779 [chloroplast] + 0.00150243 prot_P56781 [chloroplast] + 0.0025454 prot_P56782 [chloroplast] + 0.00239724 prot_P56790 [chloroplast] + 0.00163125 prot_P60129 [chloroplast] + 0.00139477 prot_P61839 [chloroplast] + 0.00161446 prot_P62095 [chloroplast] + 0.00152104 prot_P62100 [chloroplast] + 0.00138054 prot_P62109 [chloroplast] + 0.00172321 prot_P62113 [chloroplast] -> O2, oxygen [chloroplast] + 4 H+, proton [thylakoidLumen] + 2 Plastoquinol-9 [chloroplast]
   Genes: ATTanz_1_CG10360 and ATTanz_1_CG10500 and ATTanz_1_CG11150 and ATTanz_1_CG11260 and ATTanz_1_1G15490 and ATTanz_1_1G42390 and ATTanz_1_1G59910 and ATTanz_1_1G70640 and ATTanz_1_2G14190 and ATTanz_1_2G29960 and ATTanz_1_3G30260 and ATTanz_1_4G14150 and ATTanz_1_5G66040 and AtCg00070 and AtCg00080 and AtCg00220 and AtCg00270 and AtCg00300 and AtCg00550 and AtCg00560 and AtCg00570 and AtCg00580 and AtCg00690 and AtCg00700

830. photosystem II (PSII_h_EXP_1686), EC 1.10.3.9
   2 H2O, water [chloroplast] + 4 H+, proton [chloroplast] + 4 Photon [chloroplast] + 2 Plastoquinone-9 [chloroplast] + 0.00847227 prot_G00024 [chloroplast] + 0.00585607 prot_G00137 [chloroplast] + 0.00852701 prot_G00232 [chloroplast] + 0.0043989 prot_G00284 [chloroplast] + 0.00411388 prot_G00503 [chloroplast] + 0.00354605 prot_G00579 [chloroplast] + 0.00334461 prot_G00816 [chloroplast] + 0.00747528 prot_G01199 [chloroplast] + 0.0106338 prot_G01365 [chloroplast] + 0.0033811 prot_G01636 [chloroplast] + 0.0266649 prot_G01696 [chloroplast] + 0.0118793 prot_G01706 [chloroplast] + 0.0170967 prot_G01731 [chloroplast] + 0.0144323 prot_P56761 [chloroplast] + 0.00342562 prot_P56779 [chloroplast] + 0.00150243 prot_P56781 [chloroplast] + 0.0025454 prot_P56782 [chloroplast] + 0.00239724 prot_P56790 [chloroplast] + 0.00163125 prot_P60129 [chloroplast] + 0.00139477 prot_P61839 [chloroplast] + 0.00161446 prot_P62095 [chloroplast] + 0.00152104 prot_P62100 [chloroplast] + 0.00138054 prot_P62109 [chloroplast] + 0.00172321 prot_P62113 [chloroplast] -> O2, oxygen [chloroplast] + 4 H+, proton [thylakoidLumen] + 2 Plastoquinol-9 [chloroplast]
   Genes: ATTanz_1_CG10190 and ATTanz_1_CG10590 and ATTanz_1_CG11040 and ATTanz_1_CG11450 and ATTanz_1_1G15490 and ATTanz_1_1G42390 and ATTanz_1_1G59910 and ATTanz_1_1G70640 and ATTanz_1_2G14190 and ATTanz_1_2G29960 and ATTanz_1_3G30260 and ATTanz_1_4G14150 and ATTanz_1_5G66040 and AtCg00070 and AtCg00080 and AtCg00220 and AtCg00270 and AtCg00300 and AtCg00550 and AtCg00560 and AtCg00570 and AtCg00580 and AtCg00690 and AtCg00700

831. photosystem II (PSII_h_EXP_1687), EC 1.10.3.9
   2 H2O, water [chloroplast] + 4 H+, proton [chloroplast] + 4 Photon [chloroplast] + 2 Plastoquinone-9 [chloroplast] + 0.00847227 prot_G00024 [chloroplast] + 0.00585607 prot_G00137 [chloroplast] + 0.00852701 prot_G00232 [chloroplast] + 0.0043989 prot_G00284 [chloroplast] + 0.00411388 prot_G00503 [chloroplast] + 0.00354605 prot_G00579 [chloroplast] + 0.00334461 prot_G00816 [chloroplast] + 0.00747528 prot_G01199 [chloroplast] + 0.0106338 prot_G01365 [chloroplast] + 0.0170967 prot_G01601 [chloroplast] + 0.0266649 prot_G01696 [chloroplast] + 0.0118793 prot_G01706 [chloroplast] + 0.0033811 prot_G01722 [chloroplast] + 0.0144323 prot_P56761 [chloroplast] + 0.00342562 prot_P56779 [chloroplast] + 0.00150243 prot_P56781 [chloroplast] + 0.0025454 prot_P56782 [chloroplast] + 0.00239724 prot_P56790 [chloroplast] + 0.00163125 prot_P60129 [chloroplast] + 0.00139477 prot_P61839 [chloroplast] + 0.00161446 prot_P62095 [chloroplast] + 0.00152104 prot_P62100 [chloroplast] + 0.00138054 prot_P62109 [chloroplast] + 0.00172321 prot_P62113 [chloroplast] -> O2, oxygen [chloroplast] + 4 H+, proton [thylakoidLumen] + 2 Plastoquinol-9 [chloroplast]
   Genes: ATTanz_1_CG10190 and ATTanz_1_CG10590 and ATTanz_1_CG11030 and ATTanz_1_CG11460 and ATTanz_1_1G15490 and ATTanz_1_1G42390 and ATTanz_1_1G59910 and ATTanz_1_1G70640 and ATTanz_1_2G14190 and ATTanz_1_2G29960 and ATTanz_1_3G30260 and ATTanz_1_4G14150 and ATTanz_1_5G66040 and AtCg00070 and AtCg00080 and AtCg00220 and AtCg00270 and AtCg00300 and AtCg00550 and AtCg00560 and AtCg00570 and AtCg00580 and AtCg00690 and AtCg00700

832. photosystem II (PSII_h_EXP_1688), EC 1.10.3.9
   2 H2O, water [chloroplast] + 4 H+, proton [chloroplast] + 4 Photon [chloroplast] + 2 Plastoquinone-9 [chloroplast] + 0.00847227 prot_G00024 [chloroplast] + 0.00585607 prot_G00137 [chloroplast] + 0.00852701 prot_G00232 [chloroplast] + 0.0043989 prot_G00284 [chloroplast] + 0.00411388 prot_G00503 [chloroplast] + 0.00354605 prot_G00579 [chloroplast] + 0.00334461 prot_G00816 [chloroplast] + 0.00747528 prot_G01199 [chloroplast] + 0.0106338 prot_G01365 [chloroplast] + 0.0106965 prot_G01588 [chloroplast] + 0.0266649 prot_G01696 [chloroplast] + 0.0170967 prot_G01717 [chloroplast] + 0.0033811 prot_G01740 [chloroplast] + 0.0144323 prot_P56761 [chloroplast] + 0.00342562 prot_P56779 [chloroplast] + 0.00150243 prot_P56781 [chloroplast] + 0.0025454 prot_P56782 [chloroplast] + 0.00239724 prot_P56790 [chloroplast] + 0.00163125 prot_P60129 [chloroplast] + 0.00139477 prot_P61839 [chloroplast] + 0.00161446 prot_P62095 [chloroplast] + 0.00152104 prot_P62100 [chloroplast] + 0.00138054 prot_P62109 [chloroplast] + 0.00172321 prot_P62113 [chloroplast] -> O2, oxygen [chloroplast] + 4 H+, proton [thylakoidLumen] + 2 Plastoquinol-9 [chloroplast]
   Genes: ATTanz_1_CG10360 and ATTanz_1_CG10590 and ATTanz_1_CG11150 and ATTanz_1_CG11160 and ATTanz_1_1G15490 and ATTanz_1_1G42390 and ATTanz_1_1G59910 and ATTanz_1_1G70640 and ATTanz_1_2G14190 and ATTanz_1_2G29960 and ATTanz_1_3G30260 and ATTanz_1_4G14150 and ATTanz_1_5G66040 and AtCg00070 and AtCg00080 and AtCg00220 and AtCg00270 and AtCg00300 and AtCg00550 and AtCg00560 and AtCg00570 and AtCg00580 and AtCg00690 and AtCg00700

833. photosystem II (PSII_h_EXP_1689), EC 1.10.3.9
   2 H2O, water [chloroplast] + 4 H+, proton [chloroplast] + 4 Photon [chloroplast] + 2 Plastoquinone-9 [chloroplast] + 0.00847227 prot_G00024 [chloroplast] + 0.00585607 prot_G00137 [chloroplast] + 0.00852701 prot_G00232 [chloroplast] + 0.0043989 prot_G00284 [chloroplast] + 0.00411388 prot_G00503 [chloroplast] + 0.00354605 prot_G00579 [chloroplast] + 0.00334461 prot_G00816 [chloroplast] + 0.00747528 prot_G01199 [chloroplast] + 0.0106338 prot_G01365 [chloroplast] + 0.0118793 prot_G01575 [chloroplast] + 0.0033811 prot_G01664 [chloroplast] + 0.0266649 prot_G01698 [chloroplast] + 0.0167511 prot_G01767 [chloroplast] + 0.0144323 prot_P56761 [chloroplast] + 0.00342562 prot_P56779 [chloroplast] + 0.00150243 prot_P56781 [chloroplast] + 0.0025454 prot_P56782 [chloroplast] + 0.00239724 prot_P56790 [chloroplast] + 0.00163125 prot_P60129 [chloroplast] + 0.00139477 prot_P61839 [chloroplast] + 0.00161446 prot_P62095 [chloroplast] + 0.00152104 prot_P62100 [chloroplast] + 0.00138054 prot_P62109 [chloroplast] + 0.00172321 prot_P62113 [chloroplast] -> O2, oxygen [chloroplast] + 4 H+, proton [thylakoidLumen] + 2 Plastoquinol-9 [chloroplast]
   Genes: ATTanz_1_CG10110 and ATTanz_1_CG10540 and ATTanz_1_CG11260 and ATTanz_1_CG11350 and ATTanz_1_1G15490 and ATTanz_1_1G42390 and ATTanz_1_1G59910 and ATTanz_1_1G70640 and ATTanz_1_2G14190 and ATTanz_1_2G29960 and ATTanz_1_3G30260 and ATTanz_1_4G14150 and ATTanz_1_5G66040 and AtCg00070 and AtCg00080 and AtCg00220 and AtCg00270 and AtCg00300 and AtCg00550 and AtCg00560 and AtCg00570 and AtCg00580 and AtCg00690 and AtCg00700

834. photosystem II (PSII_h_EXP_169), EC 1.10.3.9
   2 H2O, water [chloroplast] + 4 H+, proton [chloroplast] + 4 Photon [chloroplast] + 2 Plastoquinone-9 [chloroplast] + 0.00847227 prot_G00024 [chloroplast] + 0.00585607 prot_G00137 [chloroplast] + 0.00852701 prot_G00232 [chloroplast] + 0.0043989 prot_G00284 [chloroplast] + 0.00411388 prot_G00503 [chloroplast] + 0.00354605 prot_G00579 [chloroplast] + 0.00334461 prot_G00816 [chloroplast] + 0.00721216 prot_G01079 [chloroplast] + 0.0106338 prot_G01365 [chloroplast] + 0.0170967 prot_G01639 [chloroplast] + 0.0033811 prot_G01740 [chloroplast] + 0.0118793 prot_G01761 [chloroplast] + 0.014829 prot_G01779 [chloroplast] + 0.0144323 prot_P56761 [chloroplast] + 0.00342562 prot_P56779 [chloroplast] + 0.00150243 prot_P56781 [chloroplast] + 0.0025454 prot_P56782 [chloroplast] + 0.00239724 prot_P56790 [chloroplast] + 0.00163125 prot_P60129 [chloroplast] + 0.00139477 prot_P61839 [chloroplast] + 0.00161446 prot_P62095 [chloroplast] + 0.00152104 prot_P62100 [chloroplast] + 0.00138054 prot_P62109 [chloroplast] + 0.00172321 prot_P62113 [chloroplast] -> O2, oxygen [chloroplast] + 4 H+, proton [thylakoidLumen] + 2 Plastoquinol-9 [chloroplast]
   Genes: ATTanz_1_CG10430 and ATTanz_1_CG10930 and ATTanz_1_CG11160 and ATTanz_1_CG12230 and ATTanz_1_1G15490 and ATTanz_1_1G42390 and ATTanz_1_1G59910 and ATTanz_1_1G70640 and ATTanz_1_2G14190 and ATTanz_1_2G29960 and ATTanz_1_3G30260 and ATTanz_1_4G28350 and ATTanz_1_5G66040 and AtCg00070 and AtCg00080 and AtCg00220 and AtCg00270 and AtCg00300 and AtCg00550 and AtCg00560 and AtCg00570 and AtCg00580 and AtCg00690 and AtCg00700

835. photosystem II (PSII_h_EXP_1690), EC 1.10.3.9
   2 H2O, water [chloroplast] + 4 H+, proton [chloroplast] + 4 Photon [chloroplast] + 2 Plastoquinone-9 [chloroplast] + 0.00847227 prot_G00024 [chloroplast] + 0.00585607 prot_G00137 [chloroplast] + 0.00852701 prot_G00232 [chloroplast] + 0.0043989 prot_G00284 [chloroplast] + 0.00411388 prot_G00503 [chloroplast] + 0.00354605 prot_G00579 [chloroplast] + 0.00334461 prot_G00816 [chloroplast] + 0.00747528 prot_G01199 [chloroplast] + 0.0106338 prot_G01365 [chloroplast] + 0.0118793 prot_G01575 [chloroplast] + 0.0170967 prot_G01673 [chloroplast] + 0.0266649 prot_G01698 [chloroplast] + 0.0033811 prot_G01765 [chloroplast] + 0.0144323 prot_P56761 [chloroplast] + 0.00342562 prot_P56779 [chloroplast] + 0.00150243 prot_P56781 [chloroplast] + 0.0025454 prot_P56782 [chloroplast] + 0.00239724 prot_P56790 [chloroplast] + 0.00163125 prot_P60129 [chloroplast] + 0.00139477 prot_P61839 [chloroplast] + 0.00161446 prot_P62095 [chloroplast] + 0.00152104 prot_P62100 [chloroplast] + 0.00138054 prot_P62109 [chloroplast] + 0.00172321 prot_P62113 [chloroplast] -> O2, oxygen [chloroplast] + 4 H+, proton [thylakoidLumen] + 2 Plastoquinol-9 [chloroplast]
   Genes: ATTanz_1_CG10110 and ATTanz_1_CG10540 and ATTanz_1_CG11250 and ATTanz_1_CG11360 and ATTanz_1_1G15490 and ATTanz_1_1G42390 and ATTanz_1_1G59910 and ATTanz_1_1G70640 and ATTanz_1_2G14190 and ATTanz_1_2G29960 and ATTanz_1_3G30260 and ATTanz_1_4G14150 and ATTanz_1_5G66040 and AtCg00070 and AtCg00080 and AtCg00220 and AtCg00270 and AtCg00300 and AtCg00550 and AtCg00560 and AtCg00570 and AtCg00580 and AtCg00690 and AtCg00700

836. photosystem II (PSII_h_EXP_1691), EC 1.10.3.9
   2 H2O, water [chloroplast] + 4 H+, proton [chloroplast] + 4 Photon [chloroplast] + 2 Plastoquinone-9 [chloroplast] + 0.00847227 prot_G00024 [chloroplast] + 0.00585607 prot_G00137 [chloroplast] + 0.00852701 prot_G00232 [chloroplast] + 0.0043989 prot_G00284 [chloroplast] + 0.00411388 prot_G00503 [chloroplast] + 0.00354605 prot_G00579 [chloroplast] + 0.00334461 prot_G00816 [chloroplast] + 0.00747528 prot_G01199 [chloroplast] + 0.0106338 prot_G01365 [chloroplast] + 0.0118793 prot_G01575 [chloroplast] + 0.0266649 prot_G01698 [chloroplast] + 0.0170967 prot_G01731 [chloroplast] + 0.0033811 prot_G01740 [chloroplast] + 0.0144323 prot_P56761 [chloroplast] + 0.00342562 prot_P56779 [chloroplast] + 0.00150243 prot_P56781 [chloroplast] + 0.0025454 prot_P56782 [chloroplast] + 0.00239724 prot_P56790 [chloroplast] + 0.00163125 prot_P60129 [chloroplast] + 0.00139477 prot_P61839 [chloroplast] + 0.00161446 prot_P62095 [chloroplast] + 0.00152104 prot_P62100 [chloroplast] + 0.00138054 prot_P62109 [chloroplast] + 0.00172321 prot_P62113 [chloroplast] -> O2, oxygen [chloroplast] + 4 H+, proton [thylakoidLumen] + 2 Plastoquinol-9 [chloroplast]
   Genes: ATTanz_1_CG10110 and ATTanz_1_CG10540 and ATTanz_1_CG11160 and ATTanz_1_CG11450 and ATTanz_1_1G15490 and ATTanz_1_1G42390 and ATTanz_1_1G59910 and ATTanz_1_1G70640 and ATTanz_1_2G14190 and ATTanz_1_2G29960 and ATTanz_1_3G30260 and ATTanz_1_4G14150 and ATTanz_1_5G66040 and AtCg00070 and AtCg00080 and AtCg00220 and AtCg00270 and AtCg00300 and AtCg00550 and AtCg00560 and AtCg00570 and AtCg00580 and AtCg00690 and AtCg00700

837. photosystem II (PSII_h_EXP_1692), EC 1.10.3.9
   2 H2O, water [chloroplast] + 4 H+, proton [chloroplast] + 4 Photon [chloroplast] + 2 Plastoquinone-9 [chloroplast] + 0.00847227 prot_G00024 [chloroplast] + 0.00585607 prot_G00137 [chloroplast] + 0.00852701 prot_G00232 [chloroplast] + 0.0043989 prot_G00284 [chloroplast] + 0.00411388 prot_G00503 [chloroplast] + 0.00354605 prot_G00579 [chloroplast] + 0.00334461 prot_G00816 [chloroplast] + 0.00747528 prot_G01199 [chloroplast] + 0.0106338 prot_G01365 [chloroplast] + 0.0118793 prot_G01575 [chloroplast] + 0.0266649 prot_G01698 [chloroplast] + 0.0170967 prot_G01717 [chloroplast] + 0.0033811 prot_G01722 [chloroplast] + 0.0144323 prot_P56761 [chloroplast] + 0.00342562 prot_P56779 [chloroplast] + 0.00150243 prot_P56781 [chloroplast] + 0.0025454 prot_P56782 [chloroplast] + 0.00239724 prot_P56790 [chloroplast] + 0.00163125 prot_P60129 [chloroplast] + 0.00139477 prot_P61839 [chloroplast] + 0.00161446 prot_P62095 [chloroplast] + 0.00152104 prot_P62100 [chloroplast] + 0.00138054 prot_P62109 [chloroplast] + 0.00172321 prot_P62113 [chloroplast] -> O2, oxygen [chloroplast] + 4 H+, proton [thylakoidLumen] + 2 Plastoquinol-9 [chloroplast]
   Genes: ATTanz_1_CG10110 and ATTanz_1_CG10540 and ATTanz_1_CG11150 and ATTanz_1_CG11460 and ATTanz_1_1G15490 and ATTanz_1_1G42390 and ATTanz_1_1G59910 and ATTanz_1_1G70640 and ATTanz_1_2G14190 and ATTanz_1_2G29960 and ATTanz_1_3G30260 and ATTanz_1_4G14150 and ATTanz_1_5G66040 and AtCg00070 and AtCg00080 and AtCg00220 and AtCg00270 and AtCg00300 and AtCg00550 and AtCg00560 and AtCg00570 and AtCg00580 and AtCg00690 and AtCg00700

838. photosystem II (PSII_h_EXP_1693), EC 1.10.3.9
   2 H2O, water [chloroplast] + 4 H+, proton [chloroplast] + 4 Photon [chloroplast] + 2 Plastoquinone-9 [chloroplast] + 0.00847227 prot_G00024 [chloroplast] + 0.00585607 prot_G00137 [chloroplast] + 0.00852701 prot_G00232 [chloroplast] + 0.0043989 prot_G00284 [chloroplast] + 0.00411388 prot_G00503 [chloroplast] + 0.00354605 prot_G00579 [chloroplast] + 0.00334461 prot_G00816 [chloroplast] + 0.00747528 prot_G01199 [chloroplast] + 0.0106338 prot_G01365 [chloroplast] + 0.0118793 prot_G01575 [chloroplast] + 0.0033811 prot_G01684 [chloroplast] + 0.0170967 prot_G01717 [chloroplast] + 0.014829 prot_G01779 [chloroplast] + 0.0144323 prot_P56761 [chloroplast] + 0.00342562 prot_P56779 [chloroplast] + 0.00150243 prot_P56781 [chloroplast] + 0.0025454 prot_P56782 [chloroplast] + 0.00239724 prot_P56790 [chloroplast] + 0.00163125 prot_P60129 [chloroplast] + 0.00139477 prot_P61839 [chloroplast] + 0.00161446 prot_P62095 [chloroplast] + 0.00152104 prot_P62100 [chloroplast] + 0.00138054 prot_P62109 [chloroplast] + 0.00172321 prot_P62113 [chloroplast] -> O2, oxygen [chloroplast] + 4 H+, proton [thylakoidLumen] + 2 Plastoquinol-9 [chloroplast]
   Genes: ATTanz_1_CG10110 and ATTanz_1_CG10430 and ATTanz_1_CG11150 and ATTanz_1_CG11570 and ATTanz_1_1G15490 and ATTanz_1_1G42390 and ATTanz_1_1G59910 and ATTanz_1_1G70640 and ATTanz_1_2G14190 and ATTanz_1_2G29960 and ATTanz_1_3G30260 and ATTanz_1_4G14150 and ATTanz_1_5G66040 and AtCg00070 and AtCg00080 and AtCg00220 and AtCg00270 and AtCg00300 and AtCg00550 and AtCg00560 and AtCg00570 and AtCg00580 and AtCg00690 and AtCg00700